A KEGG organism pathway
Organism: Sphingobium sp. EP60837 (Prokaryotes > Bacteria > Alphaproteobacteria > Sphingobium)
The steps and any description are KEGG's general ones. This genome's genes are matched to them by orthology.

Reaction sequence 1:
1. 3-Phospho-D-glycerate => 3-Phosphonooxypyruvate. 3-Phospho-D-glycerate + NAD+ <=> 3-Phosphonooxypyruvate + NADH + H+ (R01513, EC 1.1.1.95). Catalysed by D-3-phosphoglycerate dehydrogenase / 2-oxoglutarate reductase: slcC (EP837_01619).
2. 3-Phosphonooxypyruvate => O-Phospho-L-serine. O-Phospho-L-serine + 2-Oxoglutarate <=> 3-Phosphonooxypyruvate + L-Glutamate (R04173, EC 2.6.1.52). Catalysed by phosphoserine aminotransferase: serC (EP837_01618).
3. O-Phospho-L-serine => L-Serine. O-Phospho-L-serine + H2O <=> L-Serine + Orthophosphate (R00582, EC 3.1.3.3). Catalysed by phosphoserine phosphatase: serB (EP837_00357).

Reaction sequence 2:
1. 5-Amino-6-(1-D-ribitylamino)uracil => 5-Amino-5-(4-hydroxybenzyl)-6-(D-ribitylimino)-5,6-dihydrouracil. 5-Amino-6-(1-D-ribitylamino)uracil + L-Tyrosine + S-Adenosyl-L-methionine <=> 5-Amino-5-(4-hydroxybenzyl)-6-(D-ribitylimino)-5,6-dihydrouracil + Iminoglycine + L-Methionine + 5'-Deoxyadenosine (R12161, EC 2.5.1.147). Catalysed by FO synthase: fbiC (EP837_03073).
2. 5-Amino-5-(4-hydroxybenzyl)-6-(D-ribitylimino)-5,6-dihydrouracil => 7,8-Didemethyl-8-hydroxy-5-deazariboflavin. 5-Amino-5-(4-hydroxybenzyl)-6-(D-ribitylimino)-5,6-dihydrouracil + S-Adenosyl-L-methionine <=> 7,8-Didemethyl-8-hydroxy-5-deazariboflavin + Ammonia + L-Methionine + 5'-Deoxyadenosine (R12162, EC 4.3.1.32). Catalysed by FO synthase: fbiC.
3. New starting compound: (2S)-2-Phospholactate => (2S)-Lactyl-2-diphospho-5'-guanosine. (2S)-2-Phospholactate + GTP <=> (2S)-Lactyl-2-diphospho-5'-guanosine + Diphosphate (R09397, EC 2.7.7.68). Catalysed by 2-phospho-L-lactate/phosphoenolpyruvate guanylyltransferase: cofC (EP837_01486).
4. (2S)-Lactyl-2-diphospho-5'-guanosine + 7,8-Didemethyl-8-hydroxy-5-deazariboflavin => Coenzyme F420-0. 7,8-Didemethyl-8-hydroxy-5-deazariboflavin + (2S)-Lactyl-2-diphospho-5'-guanosine <=> Coenzyme F420-0 + GMP (R09398, EC 2.7.8.28). Catalysed by LPPG:FO 2-phospho-L-lactate transferase: cofD (EP837_01487).
5. Coenzyme F420-0 => Coenzyme F420-1. Coenzyme F420-0 + GTP + L-Glutamate <=> Coenzyme F420-1 + GDP + Orthophosphate (R09399, EC 6.3.2.31). Catalysed by coenzyme F420-0:L-glutamate ligase / coenzyme F420-1:gamma-L-glutamate ligase: cofE (EP837_01488).
6. Coenzyme F420-1 => Coenzyme F420. Coenzyme F420-1 + GTP + L-Glutamate <=> Coenzyme F420 + GDP + Orthophosphate (R09400, EC 6.3.2.34). Catalysed by coenzyme F420-0:L-glutamate ligase / coenzyme F420-1:gamma-L-glutamate ligase: cofE.

Reaction sequence 3 (genes listed for only part of it):
1. Glycine => L-Serine. 5,10-Methylenetetrahydrofolate + Glycine + H2O <=> Tetrahydrofolate + L-Serine (R00945, EC 2.1.2.1). Catalysed by glycine hydroxymethyltransferase: glyA (EP837_00302).
2. L-Serine => Hydroxypyruvate. Reaction R00588. No gene is listed for this step.
3. Hydroxypyruvate => D-Glycerate. Reaction R01388. No gene is listed for this step.
4. D-Glycerate => 2-Phospho-D-glycerate. D-Glycerate + ATP <=> 2-Phospho-D-glycerate + ADP (R08572, EC 2.7.1.165). Catalysed by glycerate 2-kinase: ttuD (EP837_02746), EP837_02758.
5. 2-Phospho-D-glycerate <=> Phosphoenolpyruvate. 2-Phospho-D-glycerate <=> Phosphoenolpyruvate + H2O (R00658, EC 4.2.1.11). Catalysed by enolase 1/2/3: EP837_00375.
6. Phosphoenolpyruvate => Oxaloacetate. Orthophosphate + Oxaloacetate <=> H2O + Phosphoenolpyruvate + CO2 (R00345, EC 4.1.1.31). Catalysed by phosphoenolpyruvate carboxylase: EP837_03081.
7. Oxaloacetate => (S)-Malate. (S)-Malate + NAD+ <=> Oxaloacetate + NADH + H+ (R00342, EC 1.1.1.37). Catalysed by malate dehydrogenase: EP837_00682.
8. (S)-Malate => L-Malyl-CoA. Reaction R01256. No gene is listed for this step.
9. L-Malyl-CoA => Glyoxylate. Reaction R00473. No gene is listed for this step.
10. Glyoxylate => Glycine. Reaction R00588. No gene is listed for this step.

Further reactions:
- Acetate <=> Acetyl-CoA. ATP + Acetate + CoA <=> AMP + Diphosphate + Acetyl-CoA (R00235, EC 6.2.1.1). Catalysed by acetyl-CoA synthetase: acsS (EP837_01587).
- (2R)-3-Sulfolactate => 3-Sulfopyruvate. (2R)-3-Sulfolactate + NAD+ <=> 3-Sulfopyruvate + NADH + H+ (R07136, EC 1.1.1.37). Catalysed by malate dehydrogenase: EP837_00682.
- Glycerone phosphate <=> D-Fructose 1,6-bisphosphate. D-Fructose 1,6-bisphosphate <=> Glycerone phosphate + D-Glyceraldehyde 3-phosphate (R01068, EC 4.1.2.13). Catalysed by fructose-bisphosphate aldolase, class I: aldO (EP837_02352).
- D-Fructose 1,6-bisphosphate => D-Fructose 6-phosphate. D-Fructose 1,6-bisphosphate + H2O <=> D-Fructose 6-phosphate + Orthophosphate (R00762, EC 3.1.3.11). Catalysed by fructose-1,6-bisphosphatase II / sedoheptulose-1,7-bisphosphatase: EP837_01846.
- L-Serine => 5,10-Methylenetetrahydromethanopterin. L-Serine + 5,6,7,8-Tetrahydromethanopterin <=> 5,10-Methylenetetrahydromethanopterin + Glycine + H2O (R09099, EC 2.1.2.1). Catalysed by glycine hydroxymethyltransferase: glyA.
- 2-Phospho-D-glycerate <=> 3-Phospho-D-glycerate (R01518, EC 5.4.2.11). Catalysed by 2,3-bisphosphoglycerate-dependent phosphoglycerate mutase: pgaM (EP837_00529); 2,3-bisphosphoglycerate-dependent phosphoglycerate mutase: gpmB (EP837_01937).
- Phosphoenolpyruvate => Enolpyruvoyl-2-diphospho-5'-guanosine. Phosphoenolpyruvate + GTP <=> Enolpyruvoyl-2-diphospho-5'-guanosine + Diphosphate (R12646, EC 2.7.7.105). Catalysed by 2-phospho-L-lactate/phosphoenolpyruvate guanylyltransferase: cofC.
- Enolpyruvoyl-2-diphospho-5'-guanosine + 7,8-Didemethyl-8-hydroxy-5-deazariboflavin => Dehydro coenzyme F420-0. Enolpyruvoyl-2-diphospho-5'-guanosine + 7,8-Didemethyl-8-hydroxy-5-deazariboflavin <=> GMP + Dehydro coenzyme F420-0 (R12648, EC 2.7.8.28). Catalysed by LPPG:FO 2-phospho-L-lactate transferase: cofD.
- Formate => CO2. Formate + NAD+ <=> H+ + CO2 + NADH (R00519, EC 1.17.1.9). Catalysed by formate dehydrogenase major subunit: EP837_03860; formate dehydrogenase iron-sulfur subunit: EP837_03859; formate dehydrogenase subunit delta: fdsD (EP837_03861); formate dehydrogenase subunit gamma: EP837_03858.
- S-(Hydroxymethyl)glutathione => S-Formylglutathione. S-(Hydroxymethyl)glutathione + NAD+ <=> S-Formylglutathione + NADH + H+ (R06983, EC 1.1.1.284). Catalysed by S-(hydroxymethyl)glutathione dehydrogenase / alcohol dehydrogenase: EP837_03367, EP837_03629.
- S-Formylglutathione => Formate. S-Formylglutathione + H2O <=> Formate + Glutathione (R00527, EC 3.1.2.12). Catalysed by S-formylglutathione hydrolase: frmB (EP837_03630).

Name of this pathway: Methane metabolism - Sphingobium sp. EP60837
KEGG pathway sphb00680
Class: Metabolism > Energy metabolism

Modules complete in this genome:
- Serine biosynthesis, glycerate-3P => serine (M00020)
